AGORA2 Bacillus cereus VD102: Geraniol degradation
Organism: Bacillus cereus VD102
3 reactions and 8 genes.

- Geranyl diphosphate + H2O ⇌ (3R)-Linalool + Diphosphate in the cytosol. geranyl-diphosphate diphosphate-lyase [(3R)-linalool-forming], encoded by WP_000684755.1 or IIK_RS16440.
- H2O + NAD+ + trans-Citral ⇌ Geranic acid + 2 H+ + NADH in the cytosol. geranial:NAD+ oxidoreductase, encoded by WP_000414848.1 or IIK_RS12250 or IIK_RS05955 or WP_001290626.1.
- 3-Hydroxy-5-methylhex-4-enoyl-CoA + NAD+ ⇌ 5-Methyl-3-oxo-4-hexenoyl-CoA + H+ + NADH in the cytosol. 3-hydroxy-5-methylhex-4-enoyl-CoA:NAD+ oxidoreductase, encoded by IIK_RS26855 or WP_000486343.1.